Alistipes onderdonkii DSM 19147 (Venkateshwaran-32/microbiome_butyrate_production_research-), a genome-scale metabolic model of Alistipes onderdonkii WAL 8169 = DSM 19147: subsystems with one or two reactions

- 4-hydroxybenzoate + H+ <-> CO2 + Phenol in the cytoplasm. 4 hydroxybenzoate carboxy lyase phenol forming, encoded by g.29550.CDS.2236.
- 4-nitrophenyl phosphate(2-) + H2O -> H+ + phosphate + 4-Hydroxynitrobenzene, p-Nitrophenol in the cytoplasm. 4-Nitrophenyl phosphate phosphohydrolase (EC 3.1.3.1, 3.1.3.2, 3.1.3.41), encoded by g.29550.CDS.267 or g.29550.CDS.3062.
Subsystem: Aminobenzoate degradation

- 4-Aminobutanal + H2O + NAD+ -> 4-Aminobutanoate + 2 H+ + NADH in the cytoplasm. Aminobutyraldehyde Dehydrogenase (EC 1.2.1.-, 1.2.1.19, 1.2.1.3), encoded by g.29550.CDS.2069.
- L-aspartate(1-) + H+ -> beta-alanine + CO2 in the cytoplasm. Aspartate 1-Decarboxylase (EC 4.1.1.11, 4.1.1.15), encoded by 1120974.3.peg.2571.
Subsystem: beta-Alanine metabolism

- acyl carrier protein + Acetyl-CoA <-> Acetyl-ACP + CoA in the cytoplasm. Acetyl Coenzyme A Acp Transacylase (EC 2.3.1.38), encoded by g.29550.CDS.2677 and (g.29550.CDS.3155 or g.29550.CDS.2614 or g.29550.CDS.2760).
- acyl carrier protein + Malonyl-CoA <-> CoA + Malonyl-[acyl-carrier protein] in the cytoplasm. Malonyl Coenzyme A-Acp Transacylase (EC 2.3.1.85), encoded by g.29550.CDS.2120.
Subsystem: Fatty acid oxidation

- Biocytin + H2O -> Biotin + L-lysinium(1+) in the cytoplasm. Biotinidase (Biotin) (EC 3.5.1.12), encoded by g.29550.CDS.1147.
Subsystem: Biotin metabolism

- ATP + butyrate <-> ADP + Butanoyl phosphate in the cytoplasm. Butyrate kinase, reversible (EC 2.7.2.7), encoded by g.29550.CDS.3226.
- Butanoyl-CoA + phosphate <-> Butanoyl phosphate + CoA in the cytoplasm. Phosphate butyryltransferase (EC 2.3.1.19), encoded by g.29550.CDS.3110.
Subsystem: Butanoate metabolism

- 2-Carboxy-2,5-dihydro-5-oxofuran-2-acetate + H+ -> 5-Oxo-4,5-dihydrofuran-2-acetate + CO2 in the cytoplasm. 4-carboxymuconolactone decarboxylase (EC 4.1.1.44), encoded by g.29550.CDS.1650 or g.29550.CDS.2336.
Subsystem: Benzoate degradation

- CoM-S-S-CoB + Dihydromethanophenazine <-> Coenzyme B + Coenzyme M + Methanophenazine in the cytoplasm. Coenzyme B:coenzyme M:methanophenazine oxidoreductase (EC 1.8.98.1), encoded by g.29550.CDS.1509.
Subsystem: Methane metabolism

- Dimethylallyl diphosphate + Isopentenyl diphosphate -> Geranyl diphosphate + Diphosphate in the cytoplasm. Dimethylallyltranstransferase (EC 2.5.1.1), encoded by unknown genes and (g.29550.CDS.1818 or g.29550.CDS.1372).
- Geranyl diphosphate + Isopentenyl diphosphate -> Farnesyl diphosphate + Diphosphate in the cytoplasm. Geranyltranstransferase (EC 2.5.1.10), encoded by unknown genes and (g.29550.CDS.1818 or g.29550.CDS.1372) and unknown gene.
Subsystem: Cholesterol metabolism

- dTTP + D-Glucose 1-phosphate + H+ -> dTDP-glucose(2-) + Diphosphate in the cytoplasm. Glucose-1-Phosphate Thymidylyltransferase (EC 2.7.7.24), encoded by g.29550.CDS.496 or g.29550.CDS.2093 or g.29550.CDS.365 or g.29550.CDS.2675.
- dTDP-glucose(2-) -> dTDP-4-dehydro-6-deoxy-alpha-D-glucose(2-) + H2O in the cytoplasm. DTDPglucose 4, 6-Dehydratase (EC 4.2.1.46), encoded by g.29550.CDS.35 or g.29550.CDS.861 or g.29550.CDS.720 or g.29550.CDS.537.
Subsystem: Nucleotide sugar metabolism

- D-Galactarate -> 5-Dehydro-4-deoxy-D-glucarate + H2O in the cytoplasm. galactarate dehydratase (EC 4.2.1.42), encoded by g.29550.CDS.720 or g.29550.CDS.35 or g.29550.CDS.861 or g.29550.CDS.537.
Subsystem: Ascorbate and aldarate metabolism

- ATP + L-glutamate(1-) + tRNA (Glu) -> AMP + L-Glutamyl-tRNA(Glu) + Diphosphate in the cytoplasm. Glutamyl-tRNA synthetase (EC 6.1.1.17), encoded by g.29550.CDS.19.
Subsystem: tRNA Charging

- GTP + H2O -> 7,8-dihydroneopterin 3-triphosphate(4-) + Formate + H+ in the cytoplasm. GTP Cyclohydrolase I (EC 3.5.4.16), encoded by 1120974.3.peg.2154.
Subsystem: Tetrahydrobiopterin metabolism

- Isopentenyl diphosphate <-> Dimethylallyl diphosphate in the cytoplasm. Isopentenyl-Diphosphate D-Isomerase (EC 5.3.3.2), encoded by g.29550.CDS.3220.
- ATP + (R)-mevalonate -> (R)-5-phosphonatomevalonate(3-) + ADP + H+ in the cytoplasm. Mevalonate Kinase (ATP) Cytosol, encoded by g.29550.CDS.1580.
Subsystem: Squalene and cholesterol synthesis

- GT1b + H2O -> N-acetylneuraminate + GD1b in the cytoplasm. Sialidase, Cytosol (Neu2), encoded by g.29550.CDS.143 or g.29550.CDS.2734 or g.29550.CDS.1957 or g.29550.CDS.3254.
Subsystem: O-Glycan degradation

- 2 H+ [cytoplasm] + Nitrate [cytoplasm] + Ubiquinol-8 [cytoplasm] -> H2O [cytoplasm] + 2 H+ [extracellular] + Nitrite [cytoplasm] + Ubiquinone-8 [cytoplasm]. Nitrate reductase (Ubiquinol-8) (EC 1.7.99.4), encoded by unknown gene and g.29550.CDS.1288 and unknown genes.
Subsystem: Nitrogen metabolism

- H+ + Oxaloacetate -> CO2 + pyruvate in the cytoplasm. Oxaloacetate Decarboxylase (EC 1.1.1.38, 1.1.1.40, 4.1.1.-, 4.1.1.3), encoded by g.29550.CDS.600 or g.29550.CDS.315.
Subsystem: Unassigned

- H2O + Diphosphate -> H+ + 2 phosphate in the cytoplasm. Inorganic Diphosphatase (EC 3.6.1.1), no gene assigned.
Subsystem: Oxidative phosphorylation

- Hydrogen peroxide + methanol -> formaldehyde + 2 H2O in the cytoplasm. Peroxidase (Multiple Substrates) (EC 1.11.1.21, 1.11.1.6, 1.11.1.7), encoded by g.29550.CDS.2912.
Subsystem: Miscellaneous

- NAD+ + All-trans-Retinol <-> H+ + NADH + All-trans-Retinal in the cytoplasm. Retinol Dehydrogenase (All-Trans) (EC 1.1.1.1, 1.1.1.105), encoded by g.29550.CDS.625.
Subsystem: Vitamin A metabolism

- H2O + Sedoheptulose 1,7-bisphosphate -> phosphate + Sedoheptulose 7-phosphate in the cytoplasm. Sedoheptulose 1,7-bisphosphate 1-phosphohydrolase, encoded by g.29550.CDS.514.
Subsystem: Carbon fixation in photosynthetic organisms

- H+ + NADPH + Oxidized thioredoxin <-> NADP+ + Reduced thioredoxin in the cytoplasm. Thioredoxin reductase (EC 1.8.1.9), encoded by g.29550.CDS.1319.
Subsystem: Sulfur metabolism

- H2O + L-tryptophan -> Indole + Ammonium + pyruvate in the cytoplasm. Tryptophanase (L-tryptophan) irreversible, encoded by g.29550.CDS.2235.
- 2-Oxoglutarate + L-tryptophan <-> L-glutamate(1-) + Indolepyruvate in the cytoplasm. tryptophan transaminase (EC 2.6.1.27), encoded by 1120974.3.peg.598.
Subsystem: Tryptophan metabolism

- NAD+ + 5beta-cholestane-3alpha,7alpha,26-triol <-> H+ + NADH + 3alpha,7alpha-dihydroxy-5beta-cholestan-26-al in the cytoplasm. Alcohol Dehydrogenase Bile Acid Biosynthesis, encoded by g.29550.CDS.625.
Subsystem: Bile acid synthesis